De Novo Triacylglycerol Biosynthesis TG(15:0/22:4(7Z,10Z,13Z,16Z)/22:5(4Z,7Z,10Z,13Z,16Z)) (SMP0089114, PW090133)

Organism: Rattus norvegicus
Category: Metabolic

Summary
A triglyceride (TG, triacylglycerol, TAG, or triacylglyceride) is an ester derived from glycerol and three fatty acids. Triglycerides are the main constituents of body fat in humans and other animals, as well as vegetable fat. They are also present in the blood to enable the bidirectional transference of adipose fat and blood glucose from the liver, and are a major component of human skin oils (Wikipedia). De novo biosynthesis of triglycerides is also known as the phosphatidic acid pathway, and it is mainly associated with the liver and adipose tissue. All membrane-localized enzymes are coloured dark green in the image. First, dihydroxyacetone phosphate (or glycerone phosphate) from glycolysis is used by the cytosolic enzyme glycerol-3-phosphate dehydrogenase [NAD(+)] to synthesize sn-glycerol 3-phosphate. Second, the mitochondrial outer membrane enzyme glycerol-3-phosphate acyltransferase esterifies an acyl-group to the sn-1 position of sn-glycerol 3-phosphate to form 1-acyl-sn-glycerol 3-phosphate (lysophosphatidic acid or LPA). The next three steps are localized to the endoplasmic reticulum membrane. The enzyme 1-acyl-sn-glycerol-3-phosphate acyltransferase converts LPA into phosphatidic acid (1,2-diacyl-sn-glycerol 3-phosphate) by esterifying an acyl-group to the sn-2 position of the glycerol backbone. Next, magnesium-dependent phosphatidate phosphatase catalyzes the conversion of phosphatidic acid into diacylglycerol. Last, the enzyme diacylglycerol O-acyltransferase synthesizes triacylglycerol from diacylglycerol and a fatty acyl-CoA.

Steps
1. NADH + Dihydroxyacetone phosphate + Hydrogen Ion => NAD + Glycerol 3-phosphate; catalyst: Glycerol-3-phosphate dehydrogenase [NAD(+)], cytoplasmic (Gpd1l)
2. Pentadecanoyl-CoA + Glycerol 3-phosphate => Coenzyme A + LPA(15:0/0:0); catalyst: Glycerol-3-phosphate acyltransferase 2, mitochondrial (Gpat2)
3. Transport: LPA(15:0/0:0) [Mitochondrial Outer Membrane] => LPA(15:0/0:0) [Endoplasmic Reticulum Membrane]
4. LPA(15:0/0:0) + Adrenoyl-CoA => Coenzyme A + PA(15:0/22:4(7Z,10Z,13Z,16Z)); catalyst: 1-acylglycerol-3-phosphate O-acyltransferase 1
5. PA(15:0/22:4(7Z,10Z,13Z,16Z)) + Water => DG(15:0/22:4(7Z,10Z,13Z,16Z)/0:0) + Phosphate; catalyst: Lipin 2
6. Osbondoyl-CoA + DG(15:0/22:4(7Z,10Z,13Z,16Z)/0:0) => Coenzyme A + TG(15:0/22:4(7Z,10Z,13Z,16Z)/22:5(4Z,7Z,10Z,13Z,16Z)); catalyst: Diacylglycerol O-acyltransferase (Dgat1)

Linked pathways
Glycolysis via Dihydroxyacetone phosphate

Proteins
Glycerol-3-phosphate dehydrogenase [NAD(+)] (Gpd1l, D3ZAP9); Glycerol-3-phosphate acyltransferase 2, mitochondrial (Gpat2, D3ZI76); 1-acylglycerol-3-phosphate O-acyltransferase 1; Lipin 2; Diacylglycerol O-acyltransferase 1 (Dgat1, Q9ERM3)

Metabolites
Adrenoyl-CoA; Coenzyme A; DG(15:0/22:4(7Z,10Z,13Z,16Z)/0:0); Dihydroxyacetone phosphate; Glycerol 3-phosphate; Hydrogen Ion; LPA(15:0/0:0); NAD; NADH; Osbondoyl-CoA; PA(15:0/22:4(7Z,10Z,13Z,16Z)); Pentadecanoyl-CoA; Phosphate; TG(15:0/22:4(7Z,10Z,13Z,16Z)/22:5(4Z,7Z,10Z,13Z,16Z)); Water